Model Exported from COBRA Toolbox (danielriosgarza/hungerGamesModel): Threonine and Lysine Metabolism
Organism: Bacteroides thetaiotaomicron VPI-5482
11 reactions and 13 genes.

reaction | equation | compartment | EC | gene rule | PMID
L-2-amino-3-oxobutanoate decarboxylation (spontaneous) | H+ + L-2-Amino-3-oxobutanoate -> CO2 + Aminoacetone | cytoplasm | 1.1.1.381 | - | -
aspartate kinase | ATP(4-) + L-Aspartate <-> ADP + 4-Phospho-L-aspartate | cytoplasm | 2.7.2.4 | BT_1375 or BT_1901 or BT_2403 | -
Aspartate-semialdehyde dehydrogenase | H+ + NADPH + 4-Phospho-L-aspartate -> NADP+ + phosphate + L-Aspartate 4-semialdehyde | cytoplasm | 1.2.1.11 | BT_3636 | -
dihydrodipicolinate synthase | pyruvate + L-Aspartate 4-semialdehyde -> 2 H2O + H+ + 2,3-Dihydrodipicolinate | cytoplasm | 4.2.1.52 | BT_0895 or BT_2814 | -
dihydrodipicolinate reductase (NADPH) | H+ + NADPH + 2,3-Dihydrodipicolinate -> 2,3,4,5-Tetrahydrodipicolinate + NADP+ | cytoplasm | 1.3.1.26 | BT_3320 | -
L,L-diaminopimelate aminotransferase (irreversible) | H2O + H+ + 2,3,4,5-Tetrahydrodipicolinate + L-Glutamate -> LL-2,6-Diaminoheptanedioate + 2-Oxoglutarate | cytoplasm | 2.6.1.83 | BT_0547 | -
diaminopimelate epimerase | LL-2,6-Diaminoheptanedioate <-> meso-2,6-Diaminoheptanedioate | cytoplasm | 5.1.1.7 | BT_0548 | -
diaminopimelate decarboxylase | H+ + meso-2,6-Diaminoheptanedioate -> CO2 + L-Lysine | cytoplasm | 4.1.1.20 | BT_1374 | -
Lysine 2,3-aminomutase (EC 5.4.3.2) | L-Lysine <-> (3S)-3,6-Diaminohexanoate | cytoplasm | 5.4.3.2 | BT_4474 | -
lysine decarboxylase | H+ + L-Lysine -> CO2 + 1,5-Diaminopentane | cytoplasm | 4.1.1.18 | BT_3307 | -
homoserine kinase | ATP(4-) + L-Homoserine -> H+ + ADP + O-Phospho-L-homoserine | cytoplasm | 2.7.1.39 | BT_2402 | -